Unconfirmed_Organism:_Clostridioides_difficile_630_SEED_model (opencobra/COBRA.papers): Carbon fixation in photosynthetic organisms
Organism: Clostridioides difficile 630
3 reactions and 13 genes.
The model file names no subsystems; reactions are grouped by the subsystem or pathway that their identifiers have in BiGG, VMH, KEGG or MetaCyc, so a group may be only a fragment of its pathway.

- Sedoheptulose 1,7-bisphosphate ⇌ Glycerone-phosphate + D-Erythrose4-phosphate in the cytosol_0. Sedoheptulose 1,7-bisphosphate D-glyceraldehyde-3-phosphate-lyase (EC 4.1.2.-, 4.1.2.13), encoded by CDIF630_RS02640 or CDIF630_RS17145.
- D-fructose-6-phosphate + Glyceraldehyde3-phosphate ⇌ D-Xylulose5-phosphate + D-Erythrose4-phosphate in the cytosol_0. D Fructose 6 phosphate D glyceraldehyde 3 phosphate glycolaldehyde transferase (EC 2.2.1.1), encoded by (WP_003430702.1 or WP_009903779.1 or KNZ77_RS17415 or WP_003430704.1) or (CDIF630_RS18935 or CDIF630_RS12890) or (CDIF630_RS18940 or CDIF630_RS12895).
- H2O + Sedoheptulose 1,7-bisphosphate → Phosphate + Sedoheptulose7-phosphate in the cytosol_0. Sedoheptulose 1,7-bisphosphate 1-phosphohydrolase (EC 3.1.3.11, 3.1.3.37), encoded by CDIF630_RS12205 or WP_009895786.1 or CDIF630_RS04355.